Folate transport and metabolism - Staphylococcus aureus subsp. aureus FDAARGOS_5
KEGG pathway sauf04981
Organism: Staphylococcus aureus subsp. aureus FDAARGOS_5 (Prokaryotes > Bacteria > Bacilli > Staphylococcus)
Derived from the reference map by orthology, which does not show that the pathway is active here.
Class: Organismal Systems > Digestive system

Genes
X998_1575: 5-formyltetrahydrofolate cyclo-ligase [K01934; EC 6.3.3.2]
X998_1434: dihydrofolate reductase [K00287; EC 1.5.1.3]
X998_2092: serine hydroxymethyltransferase [K00600; EC 2.1.2.1]
X998_1435: thymidylate synthase [K00560; EC 2.1.1.45]
